Pathway: Sulfur metabolism - Methanobacterium sp. MZ-A1
KEGG pathway metn00920
Organism: Methanobacterium sp. MZ-A1 (Prokaryotes > Archaea > Methanobacteriota > Methanobacterium)
Genes are placed on KEGG's reference pathway by orthology. The organism may not use every step.
Class: Metabolism > Energy metabolism

Reactions
  Thiosulfate => Sulfate. Thiosulfate + 5 H2O + 8 Ferricytochrome c <=> 2 Sulfate + 8 Ferrocytochrome c + 10 H+ (R10151). Catalysed by S-sulfosulfanyl-L-cysteine sulfohydrolase: BK008_09620.
  L-Homoserine => O-Succinyl-L-homoserine. Succinyl-CoA + L-Homoserine <=> CoA + O-Succinyl-L-homoserine (R01777, EC 2.3.1.46). Catalysed by homoserine O-acetyltransferase/O-succinyltransferase: BK008_04820.
